# Cardiolipin Biosynthesis CL(20:3(11Z,14Z,17Z)/16:0/22:5(4Z,7Z,10Z,13Z,16Z)/14:0) (SMP0681763)

Organism: Rattus norvegicus
Category: Metabolite Pathway / Metabolic
Propagated by homology from SMP0233410

## Summary
Cardiolipin (CL) is an important component of the inner mitochondrial membrane where it constitutes about 20% of the total lipid composition. It is essential for the optimal function of numerous enzymes that are involved in mitochondrial energy metabolism (Wikipedia). Cardiolipin biosynthesis occurs mainly in the mitochondria, but there also exists an alternative synthesis route for CDP-diacylglycerol that takes place in the endoplasmic reticulum. This second route may supplement this pathway. All membrane-localized enzymes are coloured dark green in the image. First, dihydroxyacetone phosphate (or glycerone phosphate) from glycolysis is used by the cytosolic enzyme glycerol-3-phosphate dehydrogenase [NAD(+)] to synthesize sn-glycerol 3-phosphate. Second, the mitochondrial outer membrane enzyme glycerol-3-phosphate acyltransferase esterifies an acyl-group to the sn-1 position of sn-glycerol 3-phosphate to form 1-acyl-sn-glycerol 3-phosphate (lysophosphatidic acid or LPA). Third, the enzyme 1-acyl-sn-glycerol-3-phosphate acyltransferase converts LPA into phosphatidic acid (PA or 1,2-diacyl-sn-glycerol 3-phosphate) by esterifying an acyl-group to the sn-2 position of the glycerol backbone. PA is then transferred to the inner mitochondrial membrane to continue cardiolipin synthesis. Fourth, magnesium-dependent phosphatidate cytidylyltransferase catalyzes the conversion of PA into CDP-diacylglycerol. Fifth, CDP-diacylglycerol--glycerol-3-phosphate 3-phosphatidyltransferase synthesizes phosphatidylglycerophosphate (PGP). Sixth, phosphatidylglycerophosphatase and protein-tyrosine phosphatase dephosphorylates PGP to form phosphatidylglycerol (PG). Last, cardiolipin synthase catalyzes the synthesis of cardiolipin by transferring a phosphatidyl group from a second CDP-diacylglycerol to PG. It requires a divalent metal cation cofactor.

## References
PMID 15057822, PMID 22673903, PMID 15489334, PMID 15632090